Organism: Saccharomyces cerevisiae
Category: Metabolite Pathway / Metabolic

Description:
The biosynthesis of cardiolipin (CL) begins in the endoplasmic reticulum. Glycerone phosphate interacts with an NADPH resulting in the release of NADP and glycerol 3-phosphate. Glycerol 3-phosphate reacts with glycerol-3-phosphate O-acyltransferase resulting in the release of 1-acyl-sn-glycerol 3-phosphate (lysophosphatidic acid or LysoPA). The resulting compound reacts with an acyl-CoA via lysophosphatidate acyltransferase, resulting in the release of a phosphatidic acid (PA or 1,2-diacyl-sn-glycerol 3-phosphate). Phosphatidic acid is transported to the mitochondrial outer membrane. Once in, it gets transported into the mitochondrial inner membrane. The phosphatidic acid reacts with cytidine triphosphate through a phosphatidate cytidyltransferase resulting in the release of a CDP-diacylglycerol (CDP-DG). The resulting compound reacts with a glycerol 3-phosphate through a CDP-diacylglycerol-glycerol-3-phosphate 3-phosphatidyltransferase resulting in the release of cytidine monophosphate and phosphatidylglycerophosphate (PGP). PGP reacts with phosphatidylglycerophosphatase GEP4 resulting in the release of phosphatidylglycerol (PG). PG reacts with a CDP-DG through a cardiolipin synthase resulting in the release of CL and cytidine monophosphate. Cardiolipin remodelling begins with the removal of an acyl chain to form 1-monolysocardiolipin (1-MLCL) via the lipase Cld1p. This is followed by the enzyme Taz1p transferring an acyl chain from a phospholipid (e.g. phosphatidylcholine) to reform cardiolipin.

Steps:
1. Hydrogen Ion + Glycerone phosphate + NADPH => NADP + Glycerol 3-phosphate
2. (2E)-Hexadecenoyl-CoA + Glycerol 3-phosphate => Coenzyme A + 1-palmitoylglycerol 3-phosphate; enzyme: Glycerol-3-phosphate O-acyltransferase (GPT2, SCT1)
3. Palmityl-CoA + 1-palmitoylglycerol 3-phosphate => Coenzyme A + PA(10:0/14:1(11Z)); enzyme: oleoyl-CoA: lysophosphatidate acyltransferase (LOA1, ALE1, TGL4, SLC1, TGL5)
4. Transport: PA(10:0/14:1(11Z)) [Endoplasmic Reticulum] => PA(10:0/14:1(11Z)) [Mitochondrial Outer Membrane]; transporter: ERMES COMPLEX (MMM1, MDM12, MDM10, MDM34)
5. Transport: PA(10:0/14:1(11Z)) [Mitochondrial Outer Membrane] => PA(10:0/14:1(11Z)) [Inner Membrane]; transporter: Ups1/Mdm35p heterodimer (UPS1, MDM35)
6. Cytidine triphosphate + Hydrogen Ion + PA(10:0/14:1(11Z)) => CDP-DG(10:0/14:1(11Z)) + Pyrophosphate; enzyme: Phosphatidate cytidylyltransferase (CDS1, TAM41); EC 2.7.7.41
7. CDP-DG(10:0/14:1(11Z)) + Glycerol 3-phosphate => Cytidine monophosphate + PGP(16:0/16:0) + Hydrogen Ion; enzyme: CDP-diacylglycerol--glycerol-3-phosphate 3-phosphatidyltransferase (PGS1); EC 2.7.8.5
8. Water + PGP(16:0/16:0) => PG(16:0/16:0) + Phosphate; enzyme: Phosphatidylglycerophosphatase GEP4, mitochondrial (GEP4); EC 3.1.3.27
9. CDP-DG(20:0/28:1(11Z)) + PG(16:0/16:0) => Cytidine monophosphate + Hydrogen Ion + CL(10:0/14:1(11Z)/20:0/28:1(11Z)); enzyme: Cardiolipin synthase (CMP-forming) (CRD1); EC 2.7.8.41
10. CL(10:0/14:1(11Z)/20:0/28:1(11Z)) => CL(10:0/14:1(11Z)/20:0/28:1(11Z)) (the change is not specified)
11. CL(10:0/14:1(11Z)/20:0/28:1(11Z)) => 1-MLCL(0:0/16:0/16:0/16:0); enzyme: lipase Cldp1 (CENPK1137D_3078)
12. 1-MLCL(0:0/16:0/16:0/16:0) => 2-MLCL(16:0/16:0/16:0/0:0)
13. 2-MLCL(16:0/16:0/16:0/0:0) => 2-MLCL(16:0/16:0/16:0/0:0) (the change is not specified)
14. 2-MLCL(16:0/16:0/16:0/0:0) => CL(10:0/14:1(11Z)/20:0/28:1(11Z)); enzyme: transacylase Taz1p (CENPK1137D_1833)

Proteins:
Glycerol-3-phosphate O-acyltransferase 2 (GPT2, P36148); Glycerol-3-phosphate O-acyltransferase 1 (SCT1, P32784); acyl-CoA:lyso-phospholipid acyltransferase (ALE1, Q08548); Probable 1-acyl-sn-glycerol-3-phosphate acyltransferase (SLC1, P33333); Lipase 4 (TGL4, P36165); Lysophosphatidic acid:oleoyl-CoA acyltransferase 1 (LOA1, Q06508); Lipase 5 (TGL5, Q12043); CDP-diacylglycerol--glycerol-3-phosphate 3-phosphatidyltransferase (PGS1, P25578); Phosphatidate cytidylyltransferase, mitochondrial (TAM41, P53230); Phosphatidylglycerophosphatase GEP4, mitochondrial (GEP4, P38812); Protein UPS1, mitochondrial (UPS1, Q05776); Mitochondrial distribution and morphology protein 34 (MDM34, P53083); Phosphatidate cytidylyltransferase (CDS1, P38221); Mitochondrial distribution and morphology protein 35 (MDM35, O60200); Maintenance of mitochondrial morphology protein 1 (MMM1, P41800); Mitochondrial distribution and morphology protein 10 (MDM10, P18409); Mitochondrial distribution and morphology protein 12 (MDM12, Q92328); Cardiolipin synthase (CMP-forming) (CRD1, Q07560); lipase Cldp1 (CENPK1137D_3078, N1P9W4); transacylase Taz1p (CENPK1137D_1833, N1NWI7)

Metabolites:
(2E)-Hexadecenoyl-CoA; 1-MLCL(0:0/16:0/16:0/16:0); 1-palmitoylglycerol 3-phosphate; 2-MLCL(16:0/16:0/16:0/0:0); CDP-DG(10:0/14:1(11Z)); CDP-DG(20:0/28:1(11Z)); CL(10:0/14:1(11Z)/20:0/28:1(11Z)); Coenzyme A; Cytidine monophosphate; Cytidine triphosphate; Glycerol 3-phosphate; Glycerone phosphate; Hydrogen Ion; NADP; NADPH; PA(10:0/14:1(11Z)); PG(16:0/16:0); PGP(16:0/16:0); Palmityl-CoA; Phosphate; Pyrophosphate; Water

References:
PMID 8196651, PMID 7961476, PMID 15210723, PMID 7476212, PMID 8789261, PMID 9169874, PMID 11544256, PMID 8196765, PMID 24374639, PMID 7608137, PMID 1332308, PMID 8972579, PMID 8203164

Pathway: Cardiolipin Biosynthesis CL(10:0/14:1(11Z)/20:0/28:1(11Z)) (SMP0003642, PW004440)